Porphyrin and chlorophyll metabolism in Bartonella clarridgeiae 73
Subsystem of KBase model GCF_000253015.1, a genome-scale metabolic model of Bartonella clarridgeiae 73. It holds 20 reactions and 5 genes.
The model file names no subsystems; reactions are grouped by the subsystem or pathway that their identifiers have in BiGG, VMH, KEGG or MetaCyc, so a group may be only a fragment of its pathway.

reaction | equation | compartment | EC | gene rule | PMID
hydrogenobyrinic-acid-a,c-diamide:cobalt cobalt-ligase (ADP-forming) | H2O + ATP + Co2+ + Hydrogenobyrinate diamide <-> ADP + Phosphate + 2 H+ + Cob(II)yrinate diamide | cytosol | 6.6.1.2 | BARCL_RS06040 or BARCL_RS06045 | -
Nicotinate-nucleotide:dimethylbenzimidazole phospho-D-ribosyltransferase | Nicotinate ribonucleotide + Dimethylbenzimidazole <-> H+ + Niacin + alpha-Ribazole 5'-phosphate | cytosol | 2.4.2.21 | BARCL_RS03680 | -
alpha-ribazole 5-phosphate phosphatase | H2O + alpha-Ribazole 5'-phosphate -> Phosphate + alpha-Ribazole | cytosol | 3.1.3.73 | - | -
Adenosylcobalamin 5'-phosphate synthase | alpha-Ribazole + Adenosylcobinamide-GDP -> H+ + GMP + Calomide | cytosol | 2.7.8.26 | - | -
ATP:cobinamide Cobeta-adenosyltransferase | ATP + H+ + Cobinamide -> Triphosphate + Adenosyl cobinamide | cytosol | 2.5.1.17 | - | -
Adenosyl cobinamide kinase | ATP + Adenosyl cobinamide -> ADP + H+ + Adenosyl cobinamide phosphate | cytosol | 2.7.1.156 | - | -
Adenosyl cobinamide phosphate guanyltransferase | GTP + Adenosyl cobinamide phosphate -> PPi + H+ + Adenosylcobinamide-GDP | cytosol | 2.7.7.62 | - | -
Fe(II):oxygen oxidoreductase | 2 H2O + 4 fe3 -> O2 + 4 H+ + 4 Fe2+ | cytosol | 1.16.3.1 | - | -
protoheme ferro-lyase (protoporphyrin-forming) | Protoporphyrin + Fe2+ -> Heme + 2 H+ | cytosol | 4.99.1.1 | - | -
protoheme IX farnesyltransferase | H2O + Heme + Farnesyldiphosphate <-> PPi + H+ + hemeO | cytosol | 2.5.1.- | BARCL_RS01935 | -
S-Adenosyl-L-methionine:uroporphyrin-III C-methyltransferase | Sirohydrochlorin + Fe2+ -> 2 H+ + Siroheme | cytosol | 4.99.1.4 | - | -
L-Glutamate:tRNA(Glu) ligase (AMP-forming) | ATP + L-Glutamate + tRNA-Glu -> PPi + AMP + H+ + L-Glutamyl-tRNA-Glu | cytosol | 6.1.1.17, 6.1.1.24 | BARCL_RS03980 | -
L-glutamate-semialdehyde: NADP+ oxidoreductase(L-glutamyl-tRNA(Glu)-forming) | NADPH + H+ + L-Glutamyl-tRNA-Glu -> NADP + L-Glutamate1-semialdehyde + tRNA-Glu | cytosol | 1.2.1.70 | - | -
(S)-4-Amino-5-oxopentanoate 4,5-aminomutase | L-Glutamate1-semialdehyde -> 5-Aminolevulinate | cytosol | 5.4.3.8 | - | -
5-aminolevulinate hydro-lyase (adding 5-aminolevulinate and cyclizing; porphobilinogen-forming) | 2 5-Aminolevulinate -> 2 H2O + H+ + Porphobilinogen | cytosol | 4.2.1.24 | - | -
porphobilinogen:(4-[2-carboxyethyl]-3-[carboxymethyl]pyrrol-2-yl)methyltransferase (hydrolysing) | H2O + 4 Porphobilinogen -> 4 NH3 + Hydroxymethylbilane | cytosol | 2.5.1.61, 4.3.1.8 | - | -
Hydroxymethylbilane hydro-lyase(cyclizing) | Hydroxymethylbilane -> H2O + UroporphyrinogenIII | cytosol | 4.2.1.75 | - | -
Uroporphyrinogen-III carboxy-lyase | 4 H+ + UroporphyrinogenIII -> 4 CO2 + CoproporphyrinogenIII | cytosol | 4.1.1.37 | - | -
S-Adenosyl-L-methionine:uroporphyrin-III C-methyltransferase | 2 S-Adenosyl-L-methionine + UroporphyrinogenIII -> 2 S-Adenosyl-homocysteine + H+ + Precorrin 2 | cytosol | 2.1.1.107 | - | -
S-Adenosyl-L-methionine:uroporphyrin-III C-methyltransferase | NAD + Precorrin 2 -> NADH + 2 H+ + Sirohydrochlorin | cytosol | 1.3.1.76 | - | -

Genes: BARCL_RS03980, BARCL_RS01935, BARCL_RS06040, BARCL_RS06045, BARCL_RS03680